Cardiolipin Biosynthesis CL(16:0/18:4(6Z,9Z,12Z,15Z)/22:5(4Z,7Z,10Z,13Z,16Z)/16:1(9Z)) (SMP0325880)

Organism: Mus musculus
Category: Metabolite Pathway / Metabolic

Summary:
Cardiolipin (CL) is an important component of the inner mitochondrial membrane where it constitutes about 20% of the total lipid composition. It is essential for the optimal function of numerous enzymes that are involved in mitochondrial energy metabolism (Wikipedia). Cardiolipin biosynthesis occurs mainly in the mitochondria, but there also exists an alternative synthesis route for CDP-diacylglycerol that takes place in the endoplasmic reticulum. This second route may supplement this pathway. All membrane-localized enzymes are coloured dark green in the image. First, dihydroxyacetone phosphate (or glycerone phosphate) from glycolysis is used by the cytosolic enzyme glycerol-3-phosphate dehydrogenase [NAD(+)] to synthesize sn-glycerol 3-phosphate. Second, the mitochondrial outer membrane enzyme glycerol-3-phosphate acyltransferase esterifies an acyl-group to the sn-1 position of sn-glycerol 3-phosphate to form 1-acyl-sn-glycerol 3-phosphate (lysophosphatidic acid or LPA). Third, the enzyme 1-acyl-sn-glycerol-3-phosphate acyltransferase converts LPA into phosphatidic acid (PA or 1,2-diacyl-sn-glycerol 3-phosphate) by esterifying an acyl-group to the sn-2 position of the glycerol backbone. PA is then transferred to the inner mitochondrial membrane to continue cardiolipin synthesis. Fourth, magnesium-dependent phosphatidate cytidylyltransferase catalyzes the conversion of PA into CDP-diacylglycerol. Fifth, CDP-diacylglycerol--glycerol-3-phosphate 3-phosphatidyltransferase synthesizes phosphatidylglycerophosphate (PGP). Sixth, phosphatidylglycerophosphatase and protein-tyrosine phosphatase dephosphorylates PGP to form phosphatidylglycerol (PG). Last, cardiolipin synthase catalyzes the synthesis of cardiolipin by transferring a phosphatidyl group from a second CDP-diacylglycerol to PG. It requires a divalent metal cation cofactor.

References:
PMID 3027100, PMID 3755721, PMID 3015943, PMID 1721057, PMID 16682971, PMID 16141072